# Metabolic pathways - Arvicanthis niloticus (African grass rat) (part 2 of 14)
KEGG pathway anu01100
Organism: Arvicanthis niloticus (African grass rat) (Eukaryotes > Animals > Mammals > Rodents)
Projected from a reference pathway through KEGG orthologs, so not all of it need apply to this organism.

[N-glycan precursor biosynthesis (module M00055, complete in this genome)]
(10) (GlcNAc)2 (Man)7 (PP-Dol)1 <=> (GlcNAc)2 (Man)8 (PP-Dol)1. Dolichyl phosphate D-mannose + G10596 <=> Dolichyl phosphate + G10597 (R06260, EC 2.4.1.260). Catalysed by alpha-1,6-mannosyltransferase: Alg12 (117718595).
(11) (GlcNAc)2 (Man)8 (PP-Dol)1 <=> (GlcNAc)2 (Man)9 (PP-Dol)1. Dolichyl phosphate D-mannose + G10597 <=> Dolichyl phosphate + G00007 (R06261, EC 2.4.1.261). Catalysed by alpha-1,2-mannosyltransferase: Alg9.
(12) From the substrate of step 1: Dolichyl phosphate <=> Dolichyl beta-D-glucosyl phosphate. UDP-glucose + Dolichyl phosphate <=> UDP + Dolichyl beta-D-glucosyl phosphate (R01005, EC 2.4.1.117). Catalysed by dolichyl-phosphate beta-glucosyltransferase: Alg5 (117707841).
(13) Dolichyl beta-D-glucosyl phosphate + (GlcNAc)2 (Man)9 (PP-Dol)1 <=> (Glc)1 (GlcNAc)2 (Man)9 (PP-Dol)1. Dolichyl D-glucosyl phosphate + G00007 <=> Dolichyl phosphate + G10598 (R06262, EC 2.4.1.267). Catalysed by alpha-1,3-glucosyltransferase: Alg6 (117708221).
(14) (Glc)1 (GlcNAc)2 (Man)9 (PP-Dol)1 <=> (Glc)2 (GlcNAc)2 (Man)9 (PP-Dol)1. Dolichyl D-glucosyl phosphate + G10598 <=> Dolichyl phosphate + G10599 (R06263, EC 2.4.1.265). Catalysed by alpha-1,3-glucosyltransferase: Alg8 (117694794).
(15) (Glc)2 (GlcNAc)2 (Man)9 (PP-Dol)1 <=> (Glc)3 (GlcNAc)2 (Man)9 (PP-Dol)1. Dolichyl D-glucosyl phosphate + G10599 <=> Dolichyl phosphate + G00008 (R06264, EC 2.4.1.256). Catalysed by alpha-1,2-glucosyltransferase: Alg10 (117718621).

[Citrate cycle (TCA cycle, Krebs cycle) (module M00009, complete in this genome)]
(1) Acetyl-CoA + Oxaloacetate <=> Citrate. Citrate + CoA <=> Acetyl-CoA + H2O + Oxaloacetate (R00351, EC 2.3.3.1). Catalysed by citrate synthase: Cs (117696174), 117696626, Cs (143436361).
(2) Citrate <=> Isocitrate. Citrate <=> cis-Aconitate + H2O (R01325, EC 4.2.1.3). Catalysed by aconitate hydratase: 117701822, Aco1 (117708990), Aco2 (117718765). Then: Isocitrate <=> cis-Aconitate + H2O (R01900, EC 4.2.1.3). Catalysed by aconitate hydratase: 117701822, Aco1, Aco2. Alternatively: Citrate <=> Isocitrate (R01324, EC 4.2.1.3). Catalysed by aconitate hydratase: 117701822, Aco1, Aco2.
(3) Isocitrate <=> 2-Oxoglutarate. Isocitrate + NADP+ <=> Oxalosuccinate + NADPH + H+ (R01899, EC 1.1.1.42). Catalysed by isocitrate dehydrogenase: Idh2 (117705021), Idh1 (117705387). Then: Oxalosuccinate <=> 2-Oxoglutarate + CO2 (R00268, EC 1.1.1.42). Catalysed by isocitrate dehydrogenase: Idh2, Idh1. Alternatively: Isocitrate + NADP+ <=> 2-Oxoglutarate + CO2 + NADPH + H+ (R00267, EC 1.1.1.42). Catalysed by isocitrate dehydrogenase: Idh2, Idh1. Alternatively: Isocitrate + NAD+ <=> 2-Oxoglutarate + CO2 + NADH + H+ (R00709, EC 1.1.1.41). Catalysed by isocitrate dehydrogenase (NAD+): Idh3g (117694374), Idh3a (117699243), Idh3b (117702716), 117717756, Idh3a (143439226).
(4) 2-Oxoglutarate + Enzyme N6-(lipoyl)lysine => [Dihydrolipoyllysine-residue succinyltransferase] S-succinyldihydrolipoyllysine. 2-Oxoglutarate + Thiamin diphosphate <=> 3-Carboxy-1-hydroxypropyl-ThPP + CO2 (R00621, EC 1.2.4.2). Catalysed by 2-oxoglutarate dehydrogenase E1 component: Ogdhl (117705328), Ogdh (117712455). Then: 3-Carboxy-1-hydroxypropyl-ThPP + Enzyme N6-(lipoyl)lysine <=> [Dihydrolipoyllysine-residue succinyltransferase] S-succinyldihydrolipoyllysine + Thiamin diphosphate (R03316, EC 1.2.4.2). Catalysed by 2-oxoglutarate dehydrogenase E1 component: Ogdhl, Ogdh. Alternatively: 2-Oxoglutarate + Enzyme N6-(lipoyl)lysine <=> [Dihydrolipoyllysine-residue succinyltransferase] S-succinyldihydrolipoyllysine + CO2 (R01700, EC 1.2.4.2). Catalysed by 2-oxoglutarate dehydrogenase E1 component: Ogdhl, Ogdh.
(5) [Dihydrolipoyllysine-residue succinyltransferase] S-succinyldihydrolipoyllysine => Succinyl-CoA + Enzyme N6-(dihydrolipoyl)lysine. Succinyl-CoA + Enzyme N6-(dihydrolipoyl)lysine <=> CoA + [Dihydrolipoyllysine-residue succinyltransferase] S-succinyldihydrolipoyllysine (R02570, EC 2.3.1.61). Catalysed by 2-oxoglutarate dehydrogenase E2 component (dihydrolipoamide succinyltransferase): Dlst (117697163), Dlst (143436963).
(6) Enzyme N6-(dihydrolipoyl)lysine <=> Enzyme N6-(lipoyl)lysine. Enzyme N6-(dihydrolipoyl)lysine + NAD+ <=> Enzyme N6-(lipoyl)lysine + NADH + H+ (R07618, EC 1.8.1.4). Catalysed by dihydrolipoyl dehydrogenase: Dld (117716972).
(7) Succinyl-CoA <=> Succinate. GTP + Succinate + CoA <=> GDP + Orthophosphate + Succinyl-CoA (R00432, EC 6.2.1.4). Catalysed by succinyl-CoA synthetase alpha subunit: Suclg1 (117715604); succinyl-CoA synthetase beta subunit: Sucla2 (117705800), Suclg2 (117715483). Alternatively: ITP + Succinate + CoA <=> IDP + Orthophosphate + Succinyl-CoA (R00727, EC 6.2.1.4). Catalysed by succinyl-CoA synthetase alpha subunit: Suclg1; succinyl-CoA synthetase beta subunit: Sucla2, Suclg2.
(8) Succinate <=> Fumarate. Quinone + Succinate <=> Hydroquinone + Fumarate (R02164, EC 1.3.5.1). Catalysed by succinate dehydrogenase (ubiquinone) flavoprotein subunit: Sdha (117723771); succinate dehydrogenase (ubiquinone) iron-sulfur subunit: Sdhb (117709445); succinate dehydrogenase (ubiquinone) cytochrome b560 subunit: Sdhc (117721910); succinate dehydrogenase (ubiquinone) membrane anchor subunit: Sdhd (117699282).
(9) Fumarate <=> (S)-Malate. (S)-Malate <=> Fumarate + H2O (R01082, EC 4.2.1.2). Catalysed by fumarate hydratase, class II: Fh (117721822).
(10) (S)-Malate <=> Oxaloacetate. (S)-Malate + NAD+ <=> Oxaloacetate + NADH + H+ (R00342, EC 1.1.1.37). Catalysed by malate dehydrogenase: Mdh1 (117712519); malate dehydrogenase: Mdh2 (117697908), Mdh2 (143437911).

[Pentose phosphate pathway (Pentose phosphate cycle) (module M00004, complete in this genome)]
(1) beta-D-Glucose 6-phosphate <=> D-Glucono-1,5-lactone 6-phosphate. beta-D-Glucose 6-phosphate + NADP+ <=> D-Glucono-1,5-lactone 6-phosphate + NADPH + H+ (R02736, EC 1.1.1.363, 1.1.1.49). Catalysed by glucose-6-phosphate 1-dehydrogenase: G6pd (117695512); hexose-6-phosphate dehydrogenase: H6pd (117708942). Alternatively: beta-D-Glucose 6-phosphate + NAD+ <=> D-Glucono-1,5-lactone 6-phosphate + NADH + H+ (R10907, EC 1.1.1.363). Catalysed by glucose-6-phosphate 1-dehydrogenase: G6pd.
(2) D-Glucono-1,5-lactone 6-phosphate <=> 6-Phospho-D-gluconate. D-Glucono-1,5-lactone 6-phosphate + H2O <=> 6-Phospho-D-gluconate (R02035, EC 3.1.1.31). Catalysed by 6-phosphogluconolactonase: Pgls (117721826); hexose-6-phosphate dehydrogenase: H6pd.
(3) 6-Phospho-D-gluconate <=> D-Ribulose 5-phosphate. 6-Phospho-D-gluconate + NADP+ <=> D-Ribulose 5-phosphate + CO2 + NADPH + H+ (R01528, EC 1.1.1.44). Catalysed by 6-phosphogluconate dehydrogenase: Pgd (117709179). Alternatively: 6-Phospho-D-gluconate + NAD+ <=> D-Ribulose 5-phosphate + CO2 + NADH + H+ (R10221, EC 1.1.1.343). Catalysed by 6-phosphogluconate dehydrogenase: Pgd.
(4) D-Ribulose 5-phosphate <=> D-Xylulose 5-phosphate (R01529, EC 5.1.3.1). Catalysed by ribulose-phosphate 3-epimerase: Rpe (117705048).
(5) From the product of step 3: D-Ribulose 5-phosphate <=> D-Ribose 5-phosphate. D-Ribose 5-phosphate <=> D-Ribulose 5-phosphate (R01056, EC 5.3.1.6). Catalysed by ribose 5-phosphate isomerase A: Rpia (117715797).
(6) D-Ribose 5-phosphate + D-Xylulose 5-phosphate <=> Sedoheptulose 7-phosphate + D-Glyceraldehyde 3-phosphate. Sedoheptulose 7-phosphate + D-Glyceraldehyde 3-phosphate <=> D-Ribose 5-phosphate + D-Xylulose 5-phosphate (R01641, EC 2.2.1.1). Catalysed by transketolase: Tktl1 (117695187), 117701564, Tkt (117706075), Tktl2 (117721909).
(7) Sedoheptulose 7-phosphate + D-Glyceraldehyde 3-phosphate <=> D-Erythrose 4-phosphate + D-Fructose 6-phosphate (R08575, EC 2.2.1.2). Catalysed by transaldolase: Taldo1 (117711880).
(8) D-Erythrose 4-phosphate + D-Xylulose 5-phosphate <=> D-Fructose 6-phosphate + D-Glyceraldehyde 3-phosphate. D-Fructose 6-phosphate + D-Glyceraldehyde 3-phosphate <=> D-Erythrose 4-phosphate + D-Xylulose 5-phosphate (R01067, EC 2.2.1.1). Catalysed by transketolase: Tktl1, 117701564, Tkt, Tktl2.
(9) D-Fructose 6-phosphate <=> alpha-D-Glucose 6-phosphate. alpha-D-Glucose 6-phosphate <=> D-Fructose 6-phosphate (R13199, EC 5.3.1.9). Catalysed by glucose-6-phosphate isomerase: Gpi (117704521).
(10) alpha-D-Glucose 6-phosphate <=> beta-D-Glucose 6-phosphate (R02739, EC 5.3.1.9). Catalysed by glucose-6-phosphate isomerase: Gpi.

[Glycolysis (Embden-Meyerhof pathway), glucose => pyruvate (module M00001, complete in this genome)]
(1) alpha-D-Glucose <=> alpha-D-Glucose 6-phosphate. ATP + alpha-D-Glucose <=> ADP + alpha-D-Glucose 6-phosphate (R01786, EC 2.7.1.1, 2.7.1.2). Catalysed by hexokinase: Hk3 (117713920), Hk2 (117715071), Hkdc1 (117724458), Hk1 (117724695); glucokinase: Gck (117712800). Alternatively: alpha-D-Glucose + ADP <=> alpha-D-Glucose 6-phosphate + AMP (R09085, EC 2.7.1.147). Catalysed by ADP-dependent glucokinase: Adpgk (117699135), Adpgk (143439312).
(2) alpha-D-Glucose 6-phosphate <=> D-Fructose 6-phosphate. Reaction R13199 (Gpi), as in step 9 of module M00004.
(3) D-Fructose 6-phosphate <=> D-Fructose 1,6-bisphosphate. ATP + D-Fructose 6-phosphate <=> ADP + D-Fructose 1,6-bisphosphate (R00756, EC 2.7.1.11). Catalysed by 6-phosphofructokinase 1: Pfkp (117713608), Pfkm (117719354), Pfkl (117724408).
(4) D-Fructose 1,6-bisphosphate <=> Glycerone phosphate + D-Glyceraldehyde 3-phosphate (R01068, EC 4.1.2.13). Catalysed by fructose-bisphosphate aldolase, class I: Aldoa (117693513), Aldob (117709126), Aldoc (117711394), 117717009.
(5) Glycerone phosphate <=> D-Glyceraldehyde 3-phosphate. D-Glyceraldehyde 3-phosphate <=> Glycerone phosphate (R01015, EC 5.3.1.1). Catalysed by triosephosphate isomerase (TIM): Tpi1 (117715414).
(6) D-Glyceraldehyde 3-phosphate <=> 3-Phospho-D-glyceroyl phosphate. D-Glyceraldehyde 3-phosphate + Orthophosphate + NAD+ <=> 3-Phospho-D-glyceroyl phosphate + NADH + H+ (R01061, EC 1.2.1.12). Catalysed by glyceraldehyde 3-phosphate dehydrogenase (phosphorylating): 117694695, 117695462, 117697274, 117697408, 117698962, 117699471, 117699526, 117701099, 117702086, 117707390, 117710610, 117710802, Gapdh (117715748), 117716610, 117716857, 117717366, 117721598, 117722455, 117724639; glyceraldehyde-3-phosphate dehydrogenase (phosphorylating), spermatogenic: Gapdhs (117698247).
(7) 3-Phospho-D-glyceroyl phosphate <=> 3-Phospho-D-glycerate. ATP + 3-Phospho-D-glycerate <=> ADP + 3-Phospho-D-glyceroyl phosphate (R01512, EC 2.7.2.3). Catalysed by phosphoglycerate kinase: Pgk1 (117694130), 117713479, Pgk2 (117722620).
(8) 3-Phospho-D-glycerate <=> 2-Phospho-D-glycerate. 2-Phospho-D-glycerate <=> 3-Phospho-D-glycerate (R01518, EC 5.4.2.11). Catalysed by 2,3-bisphosphoglycerate-dependent phosphoglycerate mutase: Pgam2 (117712501), Pgam1 (117715373); bisphosphoglycerate/phosphoglycerate mutase: Bpgm (117720855).
(9) 2-Phospho-D-glycerate <=> Phosphoenolpyruvate. 2-Phospho-D-glycerate <=> Phosphoenolpyruvate + H2O (R00658, EC 4.2.1.11). Catalysed by enolase 1/2/3: 117702263, Eno1 (117708338), Eno3 (117710670), 117711680, Eno2 (117714771), 117715773; enolase 4: Eno4 (117709243).
(10) Phosphoenolpyruvate <=> Pyruvate. ATP + Pyruvate <=> ADP + Phosphoenolpyruvate (R00200, EC 2.7.1.40). Catalysed by pyruvate kinase: Pkm (117699104), 117720999, Pkm (143439302); pyruvate kinase isozymes R/L: Pklr (117707155).

[O-glycan biosynthesis, mannose type (core M3) (module M00872, complete in this genome)]
(1) Dolichyl phosphate D-mannose + [Protein]-L-serine <=> (Man)1 (Ser/Thr)1. Dolichyl phosphate D-mannose + [Protein]-L-serine <=> Dolichyl phosphate + G13027 (R07620, EC 2.4.1.109). Catalysed by dolichyl-phosphate-mannose-protein mannosyltransferase: Pomt2 (117697173), Pomt1 (117702936), Pomt2 (143436922).
(2) (Man)1 (Ser/Thr)1 <=> (GlcNAc)1 (Man)1 (Ser/Thr)1. UDP-N-acetyl-D-glucosamine + G13027 <=> UDP + G13087 (R11407, EC 2.4.1.312). Catalysed by protein O-mannose beta-1,4-N-acetylglucosaminyltransferase: Pomgnt2 (117693761).
(3) (GlcNAc)1 (Man)1 (Ser/Thr)1 <=> O-mannose core M3. G13087 + UDP-N-acetyl-D-galactosamine <=> O-mannose core M3 + UDP (R12292, EC 2.4.1.313). Catalysed by beta-1,3-N-acetylgalactosaminyltransferase 2: B3galnt2 (117713634).
(4) O-mannose core M3 <=> Phospho-core M3. O-mannose core M3 + ATP <=> Phospho-core M3 + ADP (R12293, EC 2.7.1.183). Catalysed by glycoprotein-mannosyl O6-kinase: Pomk (117721873).
(5) New starting compound: CTP + D-Ribitol 5-phosphate <=> CDP-ribitol. CTP + D-Ribitol 5-phosphate <=> Diphosphate + CDP-ribitol (R02921, EC 2.7.7.40). Catalysed by D-ribitol-5-phosphate cytidylyltransferase: Crppa (117717162).
(6) CDP-ribitol + Phospho-core M3 <=> (GalNAc)1 (GlcNAc)1 (Man)1 (Rib-ol)1 (P)2 (Ser/Thr)1. Phospho-core M3 + CDP-ribitol <=> G13093 + CMP (R12294, EC 2.7.8.-). Catalysed by fukutin: Fktn (117709232).
(7) (GalNAc)1 (GlcNAc)1 (Man)1 (Rib-ol)1 (P)2 (Ser/Thr)1 <=> (GalNAc)1 (GlcNAc)1 (Man)1 (Rib-ol)2 (P)3 (Ser/Thr)1. G13093 + CDP-ribitol <=> G13094 + CMP (R12295, EC 2.7.8.-). Catalysed by fukutin-related protein: Fkrp (117700431), Fkrp (143440485).
(8) (GalNAc)1 (GlcNAc)1 (Man)1 (Rib-ol)2 (P)3 (Ser/Thr)1 <=> (GalNAc)1 (GlcNAc)1 (Man)1 (Rib-ol)2 (Xyl)1 (P)3 (Ser/Thr)1. UDP-D-xylose + G13094 <=> UDP + G13095 (R12244, EC 2.4.2.61). Catalysed by alpha-dystroglycan beta1,4-xylosyltransferase: Rxylt1 (117696770), Rxylt1 (143436258).
(9) (GalNAc)1 (GlcNAc)1 (Man)1 (Rib-ol)2 (Xyl)1 (P)3 (Ser/Thr)1 <=> (GalNAc)1 (GlcA)1 (GlcNAc)1 (Man)1 (Rib-ol)2 (Xyl)1 (P)3 (Ser/Thr)1. G13095 + UDP-D-glucuronate <=> G13096 + UDP (R12296, EC 2.4.1.-). Catalysed by beta-1,4-glucuronyltransferase 1: B4gat1 (117716841).
(10) (GalNAc)1 (GlcA)1 (GlcNAc)1 (Man)1 (Rib-ol)2 (Xyl)1 (P)3 (Ser/Thr)1 <=> (GalNAc)1 (GlcA)1 (GlcNAc)1 (Man)1 (Rib-ol)2 (Xyl)2 (P)3 (Ser/Thr)1. G13096 + UDP-D-xylose <=> G13097 + UDP (R12297, EC 2.4.2.-). Catalysed by glycosyltransferase-like protein LARGE: Large2 (117703525), Large1 (117723033).
(11) (GalNAc)1 (GlcA)1 (GlcNAc)1 (Man)1 (Rib-ol)2 (Xyl)2 (P)3 (Ser/Thr)1 <=> (GalNAc)1 (GlcA)2 (GlcNAc)1 (Man)1 (Rib-ol)2 (Xyl)2 (P)3 (Ser/Thr)1. G13097 + UDP-D-glucuronate <=> G13098 + UDP (R12298, EC 2.4.1.-). Catalysed by glycosyltransferase-like protein LARGE: Large2, Large1.

[De novo purine biosynthesis, PRPP + glutamine => IMP (module M00048, complete in this genome)]
(1) 5-Phospho-alpha-D-ribose 1-diphosphate + L-Glutamine <=> 5-Phosphoribosylamine. 5-Phosphoribosylamine + Diphosphate + L-Glutamate <=> L-Glutamine + 5-Phospho-alpha-D-ribose 1-diphosphate + H2O (R01072, EC 2.4.2.14). Catalysed by amidophosphoribosyltransferase: Ppat (117712644).
(2) 5-Phosphoribosylamine <=> 5'-Phosphoribosylglycinamide. ATP + 5-Phosphoribosylamine + Glycine <=> ADP + Orthophosphate + 5'-Phosphoribosylglycinamide (R04144, EC 6.3.4.13). Catalysed by phosphoribosylamine--glycine ligase / phosphoribosylglycinamide formyltransferase / phosphoribosylformylglycinamidine cyclo-ligase: Gart (117717807).
(3) 5'-Phosphoribosylglycinamide <=> 5'-Phosphoribosyl-N-formylglycinamide. 10-Formyltetrahydrofolate + 5'-Phosphoribosylglycinamide <=> Tetrahydrofolate + 5'-Phosphoribosyl-N-formylglycinamide (R04325, EC 2.1.2.2). Catalysed by phosphoribosylamine--glycine ligase / phosphoribosylglycinamide formyltransferase / phosphoribosylformylglycinamidine cyclo-ligase: Gart.
(4) 5'-Phosphoribosyl-N-formylglycinamide <=> 2-(Formamido)-N1-(5'-phosphoribosyl)acetamidine. ATP + 5'-Phosphoribosyl-N-formylglycinamide + L-Glutamine + H2O <=> ADP + Orthophosphate + 2-(Formamido)-N1-(5'-phosphoribosyl)acetamidine + L-Glutamate (R04463, EC 6.3.5.3). Catalysed by phosphoribosylformylglycinamidine synthase: Pfas (117710419).
(5) 2-(Formamido)-N1-(5'-phosphoribosyl)acetamidine <=> Aminoimidazole ribotide. ATP + 2-(Formamido)-N1-(5'-phosphoribosyl)acetamidine <=> ADP + Orthophosphate + Aminoimidazole ribotide (R04208, EC 6.3.3.1). Catalysed by phosphoribosylamine--glycine ligase / phosphoribosylglycinamide formyltransferase / phosphoribosylformylglycinamidine cyclo-ligase: Gart.
(6) Aminoimidazole ribotide <=> 5-Carboxyamino-1-(5-phospho-D-ribosyl)imidazole. Reaction R07404. No gene is listed for this step.
(7) 5-Carboxyamino-1-(5-phospho-D-ribosyl)imidazole <=> 1-(5-Phospho-D-ribosyl)-5-amino-4-imidazolecarboxylate. Reaction R07405. No gene is listed for this step.
- Alternative to steps 6-7: Aminoimidazole ribotide <=> 1-(5-Phospho-D-ribosyl)-5-amino-4-imidazolecarboxylate. 1-(5-Phospho-D-ribosyl)-5-amino-4-imidazolecarboxylate <=> Aminoimidazole ribotide + CO2 (R04209, EC 4.1.1.21). Catalysed by phosphoribosylaminoimidazole carboxylase / phosphoribosylaminoimidazole-succinocarboxamide synthase: Paics (117712646).
(8) 1-(5-Phospho-D-ribosyl)-5-amino-4-imidazolecarboxylate <=> 1-(5'-Phosphoribosyl)-5-amino-4-(N-succinocarboxamide)-imidazole. ATP + 1-(5-Phospho-D-ribosyl)-5-amino-4-imidazolecarboxylate + L-Aspartate <=> ADP + Orthophosphate + 1-(5'-Phosphoribosyl)-5-amino-4-(N-succinocarboxamide)-imidazole (R04591, EC 6.3.2.6). Catalysed by phosphoribosylaminoimidazole carboxylase / phosphoribosylaminoimidazole-succinocarboxamide synthase: Paics.
(9) 1-(5'-Phosphoribosyl)-5-amino-4-(N-succinocarboxamide)-imidazole <=> 1-(5'-Phosphoribosyl)-5-amino-4-imidazolecarboxamide. 1-(5'-Phosphoribosyl)-5-amino-4-(N-succinocarboxamide)-imidazole <=> Fumarate + 1-(5'-Phosphoribosyl)-5-amino-4-imidazolecarboxamide (R04559, EC 4.3.2.2). Catalysed by adenylosuccinate lyase: Adsl (117719158).
(10) 1-(5'-Phosphoribosyl)-5-amino-4-imidazolecarboxamide <=> 1-(5'-Phosphoribosyl)-5-formamido-4-imidazolecarboxamide. 10-Formyltetrahydrofolate + 1-(5'-Phosphoribosyl)-5-amino-4-imidazolecarboxamide <=> Tetrahydrofolate + 1-(5'-Phosphoribosyl)-5-formamido-4-imidazolecarboxamide (R04560, EC 2.1.2.3). Catalysed by phosphoribosylaminoimidazolecarboxamide formyltransferase / IMP cyclohydrolase: Atic (117705768).
(11) 1-(5'-Phosphoribosyl)-5-formamido-4-imidazolecarboxamide <=> IMP. IMP + H2O <=> 1-(5'-Phosphoribosyl)-5-formamido-4-imidazolecarboxamide (R01127, EC 3.5.4.10). Catalysed by phosphoribosylaminoimidazolecarboxamide formyltransferase / IMP cyclohydrolase: Atic.

[Lysine degradation, lysine => saccharopine => acetoacetyl-CoA (module M00032, complete in this genome)]
(1) L-Lysine <=> N6-(L-1,3-Dicarboxypropyl)-L-lysine. N6-(L-1,3-Dicarboxypropyl)-L-lysine + NADP+ + H2O <=> L-Lysine + 2-Oxoglutarate + NADPH + H+ (R00716, EC 1.5.1.8). Catalysed by alpha-aminoadipic semialdehyde synthase: Aass (117721064).
(2) N6-(L-1,3-Dicarboxypropyl)-L-lysine <=> L-2-Aminoadipate 6-semialdehyde. N6-(L-1,3-Dicarboxypropyl)-L-lysine + NAD+ + H2O <=> L-Glutamate + L-2-Aminoadipate 6-semialdehyde + NADH + H+ (R02313, EC 1.5.1.9). Catalysed by alpha-aminoadipic semialdehyde synthase: Aass.
(3) L-2-Aminoadipate 6-semialdehyde <=> L-2-Aminoadipate. L-2-Aminoadipate 6-semialdehyde + NAD+ + H2O <=> L-2-Aminoadipate + NADH + H+ (R03102, EC 1.2.1.31). Catalysed by aldehyde dehydrogenase family 7 member A1: Aldh7a1 (117719754). Alternatively: L-2-Aminoadipate 6-semialdehyde + NADP+ + H2O <=> L-2-Aminoadipate + NADPH + H+ (R03103, EC 1.2.1.31). Catalysed by aldehyde dehydrogenase family 7 member A1: Aldh7a1.
(4) L-2-Aminoadipate <=> 2-Oxoadipate. L-2-Aminoadipate + 2-Oxoglutarate <=> 2-Oxoadipate + L-Glutamate (R01939, EC 2.6.1.39). Catalysed by kynurenine/2-aminoadipate aminotransferase: Aadat (117721588).
(5) 2-Oxoadipate + Enzyme N6-(lipoyl)lysine => [Dihydrolipoyllysine-residue succinyltransferase] S-glutaryldihydrolipoyllysine. 2-Oxoadipate + Enzyme N6-(lipoyl)lysine <=> [Dihydrolipoyllysine-residue succinyltransferase] S-glutaryldihydrolipoyllysine + CO2 (R01940, EC 1.2.4.-). Catalysed by 2-oxoadipate dehydrogenase E1 component: Dhtkd1 (117713635). Alternatively: 2-Oxoadipate + Thiamin diphosphate <=> 4-Carboxy-1-hydroxybutyryl-ThPP + CO2 (R13166, EC 1.2.4.-). Catalysed by 2-oxoadipate dehydrogenase E1 component: Dhtkd1. Then: 4-Carboxy-1-hydroxybutyryl-ThPP + Enzyme N6-(lipoyl)lysine <=> [Dihydrolipoyllysine-residue succinyltransferase] S-glutaryldihydrolipoyllysine + Thiamin diphosphate (R13167, EC 1.2.4.-). Catalysed by 2-oxoadipate dehydrogenase E1 component: Dhtkd1.
(6) [Dihydrolipoyllysine-residue succinyltransferase] S-glutaryldihydrolipoyllysine => Glutaryl-CoA. Glutaryl-CoA + Enzyme N6-(dihydrolipoyl)lysine <=> CoA + [Dihydrolipoyllysine-residue succinyltransferase] S-glutaryldihydrolipoyllysine (R02571, EC 2.3.1.61). Catalysed by 2-oxoglutarate dehydrogenase E2 component (dihydrolipoamide succinyltransferase): Dlst.
- Alternative to steps 5-6: 2-Oxoadipate <=> Glutaryl-CoA. 2-Oxoadipate + CoA + NAD+ <=> Glutaryl-CoA + CO2 + NADH + H+ (R01933, EC 1.2.1.-). Catalysed by dihydrolipoyl dehydrogenase: Dld; 2-oxoglutarate dehydrogenase E2 component (dihydrolipoamide succinyltransferase): Dlst; 2-oxoadipate dehydrogenase E1 component: Dhtkd1.
(7) New starting compound: Enzyme N6-(dihydrolipoyl)lysine <=> Enzyme N6-(lipoyl)lysine. Reaction R07618 (Dld), as in step 6 of module M00009.
(8) From the product of step 6: Glutaryl-CoA <=> Crotonoyl-CoA. Glutaryl-CoA + Electron-transferring flavoprotein <=> Crotonoyl-CoA + Reduced electron-transferring flavoprotein + CO2 (R02488, EC 1.3.8.6). Catalysed by glutaryl-CoA dehydrogenase: Gcdh (117723245).
(9) Crotonoyl-CoA <=> (S)-3-Hydroxybutanoyl-CoA. Reaction R03026 (Echs1, 117702132, Ehhadh, Hadha), as in step 26 of module M00087.
(10) (S)-3-Hydroxybutanoyl-CoA <=> Acetoacetyl-CoA. Reaction R01975 (117702132, Ehhadh), as in step 27 of module M00087.

[Methionine salvage pathway (module M00034, complete in this genome)]
(1) L-Methionine <=> S-Adenosyl-L-methionine. Orthophosphate + Diphosphate + S-Adenosyl-L-methionine <=> ATP + L-Methionine + H2O (R00177, EC 2.5.1.6). Catalysed by S-adenosylmethionine synthetase: Mat1a (117706014), Mat2b (117711318), Mat2a (117714831).
(2) S-Adenosyl-L-methionine <=> S-Adenosylmethioninamine. S-Adenosyl-L-methionine + H+ <=> S-Adenosylmethioninamine + CO2 (R00178, EC 4.1.1.50). Catalysed by S-adenosylmethionine decarboxylase: Amd1 (117724538).
(3) S-Adenosylmethioninamine <=> 5'-Methylthioadenosine. S-Adenosylmethioninamine + Putrescine <=> 5'-Methylthioadenosine + Spermidine (R01920, EC 2.5.1.16). Catalysed by spermidine synthase: Srm (117709540).
(4) 5'-Methylthioadenosine <=> 5-Methylthio-D-ribose. Reaction R01401. No gene is listed for this step.
(5) 5-Methylthio-D-ribose <=> S-Methyl-5-thio-D-ribose 1-phosphate. Reaction R04143. No gene is listed for this step.
- Alternative to steps 4-5: 5'-Methylthioadenosine <=> S-Methyl-5-thio-D-ribose 1-phosphate. 5'-Methylthioadenosine + Orthophosphate <=> Adenine + S-Methyl-5-thio-D-ribose 1-phosphate (R01402, EC 2.4.2.28). Catalysed by 5'-methylthioadenosine phosphorylase: Mtap (117709269); purine-nucleoside/S-methyl-5'-thioadenosine phosphorylase / adenosine deaminase: Lacc1 (117706207).
(6) S-Methyl-5-thio-D-ribose 1-phosphate <=> S-Methyl-5-thio-D-ribulose 1-phosphate (R04420, EC 5.3.1.23). Catalysed by methylthioribose-1-phosphate isomerase: Mri1 (117723065).
(7) S-Methyl-5-thio-D-ribulose 1-phosphate <=> 2,3-Diketo-5-methylthiopentyl-1-phosphate. S-Methyl-5-thio-D-ribulose 1-phosphate <=> 2,3-Diketo-5-methylthiopentyl-1-phosphate + H2O (R07392, EC 4.2.1.109). Catalysed by methylthioribulose-1-phosphate dehydratase: Apip (117703477).
(8) 2,3-Diketo-5-methylthiopentyl-1-phosphate <=> 2-Hydroxy-3-keto-5-methylthiopentenyl-1-phosphate. Reaction R07393. No gene is listed for this step.
(9) 2-Hydroxy-3-keto-5-methylthiopentenyl-1-phosphate <=> 1,2-Dihydroxy-5-(methylthio)pent-1-en-3-one. Reaction R07394. No gene is listed for this step.
- Alternative to steps 8-9: 2,3-Diketo-5-methylthiopentyl-1-phosphate <=> 1,2-Dihydroxy-5-(methylthio)pent-1-en-3-one. 2,3-Diketo-5-methylthiopentyl-1-phosphate + H2O <=> 1,2-Dihydroxy-5-(methylthio)pent-1-en-3-one + Orthophosphate (R07395, EC 3.1.3.77). Catalysed by enolase-phosphatase E1: Enoph1 (117699647), Enoph1 (143439818).
(10) 1,2-Dihydroxy-5-(methylthio)pent-1-en-3-one <=> 4-Methylthio-2-oxobutanoic acid. 1,2-Dihydroxy-5-(methylthio)pent-1-en-3-one + Oxygen <=> 4-Methylthio-2-oxobutanoic acid + Formate (R07364, EC 1.13.11.54). Catalysed by 1,2-dihydroxy-3-keto-5-methylthiopentene dioxygenase: Adi1 (117716760).
(11) 4-Methylthio-2-oxobutanoic acid <=> L-Methionine. 4-Methylthio-2-oxobutanoic acid + L-Glutamate <=> L-Methionine + 2-Oxoglutarate (R07396, EC 2.6.1.5). Catalysed by tyrosine aminotransferase: Tat (117723365).

[Leucine degradation, leucine => acetoacetate + acetyl-CoA (module M00036, complete in this genome)]
(1) L-Leucine <=> 4-Methyl-2-oxopentanoate. L-Leucine + 2-Oxoglutarate <=> 4-Methyl-2-oxopentanoate + L-Glutamate (R01090, EC 2.6.1.42). Catalysed by branched-chain amino acid aminotransferase: Bcat2 (117714336), Bcat1 (117714881).
(2) 4-Methyl-2-oxopentanoate + Enzyme N6-(lipoyl)lysine => [Dihydrolipoyllysine-residue (2-methylpropanoyl)transferase] S-(3-methylbutanoyl)dihydrolipoyllysine. 4-Methyl-2-oxopentanoate + Thiamin diphosphate <=> 3-Methyl-1-hydroxybutyl-ThPP + CO2 (R07601, EC 1.2.4.4). Catalysed by 2-oxoisovalerate dehydrogenase E1 component subunit alpha: Bckdha (117706571); 2-oxoisovalerate dehydrogenase E1 component subunit beta: Bckdhb (117725041). Then: 3-Methyl-1-hydroxybutyl-ThPP + Enzyme N6-(lipoyl)lysine <=> [Dihydrolipoyllysine-residue (2-methylpropanoyl)transferase] S-(3-methylbutanoyl)dihydrolipoyllysine + Thiamin diphosphate (R07602, EC 1.2.4.4). Catalysed by 2-oxoisovalerate dehydrogenase E1 component subunit alpha: Bckdha; 2-oxoisovalerate dehydrogenase E1 component subunit beta: Bckdhb.
(3) [Dihydrolipoyllysine-residue (2-methylpropanoyl)transferase] S-(3-methylbutanoyl)dihydrolipoyllysine <=> 3-Methylbutanoyl-CoA + Enzyme N6-(dihydrolipoyl)lysine. 3-Methylbutanoyl-CoA + Enzyme N6-(dihydrolipoyl)lysine <=> CoA + [Dihydrolipoyllysine-residue (2-methylpropanoyl)transferase] S-(3-methylbutanoyl)dihydrolipoyllysine (R04097, EC 2.3.1.168). Catalysed by 2-oxoisovalerate dehydrogenase E2 component (dihydrolipoyl transacylase): Dbt (117706887).
(4) Enzyme N6-(dihydrolipoyl)lysine <=> Enzyme N6-(lipoyl)lysine. Reaction R07618 (Dld), as in step 6 of module M00009.
(5) From the product of step 3: 3-Methylbutanoyl-CoA <=> 3-Methylcrotonyl-CoA. 3-Methylbutanoyl-CoA + FAD <=> 3-Methylcrotonyl-CoA + FADH2 (R04095, EC 1.3.8.4, 1.3.8.7). Catalysed by acyl-CoA dehydrogenase: Acadm; isovaleryl-CoA dehydrogenase: Ivd (117703989).
(6) 3-Methylcrotonyl-CoA <=> 3-Methylglutaconyl-CoA. ATP + 3-Methylcrotonyl-CoA + HCO3- <=> ADP + Orthophosphate + 3-Methylglutaconyl-CoA (R04138, EC 6.4.1.4). Catalysed by 3-methylcrotonyl-CoA carboxylase alpha subunit: Mccc1 (117707089); 3-methylcrotonyl-CoA carboxylase beta subunit: Mccc2 (117700610), Mccc2 (143440454).
(7) 3-Methylglutaconyl-CoA <=> (S)-3-Hydroxy-3-methylglutaryl-CoA. (S)-3-Hydroxy-3-methylglutaryl-CoA <=> 3-Methylglutaconyl-CoA + H2O (R02085, EC 4.2.1.18). Catalysed by methylglutaconyl-CoA hydratase: Auh (117714345).
(8) (S)-3-Hydroxy-3-methylglutaryl-CoA <=> Acetoacetate. (S)-3-Hydroxy-3-methylglutaryl-CoA <=> Acetyl-CoA + Acetoacetate (R01360, EC 4.1.3.4). Catalysed by hydroxymethylglutaryl-CoA lyase: Hmgcl (117709631), Hmgcll1 (117712343).

[Gluconeogenesis, oxaloacetate => fructose-6P (module M00003, complete in this genome)]
(1) Oxaloacetate <=> Phosphoenolpyruvate. GTP + Oxaloacetate <=> GDP + Phosphoenolpyruvate + CO2 (R00431, EC 4.1.1.32). Catalysed by phosphoenolpyruvate carboxykinase (GTP): Pck1 (117703545), Pck2 (117706152). Alternatively: ITP + Oxaloacetate <=> IDP + Phosphoenolpyruvate + CO2 (R00726, EC 4.1.1.32). Catalysed by phosphoenolpyruvate carboxykinase (GTP): Pck1, Pck2.
(2) Phosphoenolpyruvate <=> 2-Phospho-D-glycerate. Reaction R00658 (117702263, Eno1, Eno3, 117711680, Eno2, 117715773, Eno4), as in step 9 of module M00001.
(3) 2-Phospho-D-glycerate <=> 3-Phospho-D-glycerate. Reaction R01518 (Pgam2, Pgam1, Bpgm), as in step 8 of module M00001.
(4) 3-Phospho-D-glycerate <=> 3-Phospho-D-glyceroyl phosphate. Reaction R01512 (Pgk1, 117713479, Pgk2), as in step 7 of module M00001.
(5) 3-Phospho-D-glyceroyl phosphate <=> D-Glyceraldehyde 3-phosphate. Reaction R01061 (117694695, 117695462, 117697274, 117697408, 117698962, 117699471, 117699526, 117701099, 117702086, 117707390, 117710610, 117710802, Gapdh, 117716610, 117716857, 117717366, 117721598, 117722455, 117724639, Gapdhs), as in step 6 of module M00001.
(6) D-Glyceraldehyde 3-phosphate <=> Glycerone phosphate. Reaction R01015 (Tpi1), as in step 5 of module M00001.
(7) Glycerone phosphate + D-Glyceraldehyde 3-phosphate <=> D-Fructose 1,6-bisphosphate. Reaction R01068 (Aldoa, Aldob, Aldoc, 117717009), as in step 4 of module M00001.
(8) D-Fructose 1,6-bisphosphate <=> D-Fructose 6-phosphate. D-Fructose 1,6-bisphosphate + H2O <=> D-Fructose 6-phosphate + Orthophosphate (R00762, EC 3.1.3.11). Catalysed by fructose-1,6-bisphosphatase I: Fbp1 (117713746), Fbp2 (117713747).

[Glucuronate pathway (uronate pathway) (module M00014, complete in this genome)]
(1) UDP-glucose <=> UDP-glucuronate. UDP-glucose + H2O + 2 NAD+ <=> UDP-glucuronate + 2 NADH + 2 H+ (R00286, EC 1.1.1.22). Catalysed by UDPglucose 6-dehydrogenase: Ugdh (117712595).
(2) UDP-glucuronate <=> beta-D-Glucuronoside. UDP-glucuronate + ROH <=> UDP + beta-D-Glucuronoside (R01383, EC 2.4.1.17). Catalysed by glucuronosyltransferase: 117712352, 117712566, 117712567, 117712673, 117712689, 117712751, 117712771, 117712815, 117712837, 117712845, 117712855, 117722348, 117722698, 117722699, 117722733, 117722735, 117722736.
(3) beta-D-Glucuronoside <=> D-Glucuronate. H2O + beta-D-Glucuronoside <=> D-Glucuronate + Alcohol (R01478, EC 3.2.1.31). Catalysed by beta-glucuronidase: Gusb (117698310), Gusb (143437846); klotho: Kl (143438183).
(4) D-Glucuronate <=> L-Gulonate. L-Gulonate + NADP+ <=> D-Glucuronate + NADPH + H+ (R01481, EC 1.1.1.2). Catalysed by alcohol dehydrogenase (NADP+): Akr1a1 (117708965).
(5) L-Gulonate <=> 3-Dehydro-L-gulonate. L-Gulonate + NAD+ <=> 3-Dehydro-L-gulonate + NADH + H+ (R02640, EC 1.1.1.45). Catalysed by L-gulonate 3-dehydrogenase: Cryl1 (117706358).
(6) 3-Dehydro-L-gulonate <=> L-Xylulose. 3-Dehydro-L-gulonate <=> L-Xylulose + CO2 (R01905, EC 4.1.1.34). Catalysed by dehydro-L-gulonate decarboxylase: Bkgd (143439658).
(7) L-Xylulose <=> Xylitol. Xylitol + NADP+ <=> L-Xylulose + NADPH + H+ (R01904, EC 1.1.1.10). Catalysed by L-xylulose reductase: 117710837.
